Sesquiterpenoid and triterpenoid biosynthesis in Arthrobacter arilaitensis (strain DSM 16368 / CIP 108037 / JCM 13566 / Re117)
Subsystem of Path2Models BMID000000141900, a genome-scale metabolic model of Arthrobacter arilaitensis (strain DSM 16368 / CIP 108037 / JCM 13566 / Re117). It holds 1 reaction.
The model assigns no subsystems; reactions are grouped by the KEGG pathway of their KEGG reaction, so a group may be only a fragment of its pathway. Arrows are two-way because the pipeline did not curate directions.

- H(+) + (2E,6E)-farnesal + NADPH <=> (2E,6E)-farnesol + NADP(+) in the intracellular. 2-trans,6-trans-farnesol:NADP+ 1-oxidoreductase (EC 1.1.1.216), no gene assigned. KEGG R03264.